Pyrimidine synthesis in Enterococcus faecalis SF21520
Subsystem of AGORA2 Enterococcus faecalis SF21520, a genome-scale metabolic model of Enterococcus faecalis SF21520, version 2.01. It holds 22 reactions and 15 genes.

1. Carbamoyl-Phosphate Synthase (Glutamine-Hydrolysing), EC 6.3.5.5
   2 ATP + L-glutamine + H2O + Bicarbonate => 2 ADP + Carbamoyl phosphate + L-glutamate + 2 H+ + phosphate  (cytosol)
   Genes: 1169313.3.1656_1.peg or 1169313.3.1657_4.peg

2. aspartate carbamoyltransferase, EC 2.1.3.2
   L-aspartate + Carbamoyl phosphate => N-Carbamoyl-L-aspartate + H+ + phosphate  (cytosol)
   Genes: 1169313.3.1659_5.peg

3. Dihydroorotase, EC 3.5.2.3
   (S)-dihydroorotate + H2O <=> N-Carbamoyl-L-aspartate + H+  (cytosol)
   Genes: 1169313.3.1658_6.peg

4. CTP Synthase (Glutamine), EC 6.3.4.2
   ATP + L-glutamine + H2O + UTP => ADP + CTP + L-glutamate + 2 H+ + phosphate  (cytosol)
   Genes: 1169313.3.1108_19.peg

5. Fumarate dependent DHORD, EC 1.3.98.1
   (S)-dihydroorotate + Fumarate => Orotate + Succinate  (cytosol)
   Genes: 1169313.3.346_9.peg

6. Orotidine-5-phosphate pyrophosphate phosphoribosyltransferase, EC 2.4.2.10
   Orotate + 5-Phospho-alpha-D-ribose 1-diphosphate => Orotidine 5-phosphate + Diphosphate  (cytosol)
   Genes: 1169313.3.1652_13.peg

7. Orotidine-5-Phosphate Decarboxylase, EC 4.1.1.23
   H+ + Orotidine 5-phosphate => CO2 + UMP  (cytosol)
   Genes: 1169313.3.1653_14.peg

8. Uridine Kinase (ATP:Uridine), EC 2.7.1.213, 2.7.1.48
   ATP + Uridine => ADP + H+ + UMP  (cytosol)
   Genes: WQ3_RS08485

9. cytidine kinase (dCTP:Cytidine), EC 2.7.1.48
   Cytidine + dCTP => CMP + dCDP + H+  (cytosol)
   Genes: WQ3_RS08485

10. cytidine kinase (dUTP:Cytidine), EC 2.7.1.48
   Cytidine + dUTP => CMP + dUDP + H+  (cytosol)
   Genes: WQ3_RS08485

11. cytidine kinase (dATP:Cytidine), EC 2.7.1.48
   Cytidine + dATP => CMP + dADP + H+  (cytosol)
   Genes: WQ3_RS08485

12. cytidine kinase (dGTP:Cytidine), EC 2.7.1.48
   Cytidine + dGTP => CMP + dGDP + H+  (cytosol)
   Genes: WQ3_RS08485

13. cytidine kinase (dTTP:Cytidine), EC 2.7.1.48
   Cytidine + dTTP => CMP + dTDP + H+  (cytosol)
   Genes: WQ3_RS08485

14. uridine kinase (GTP:Uridine), EC 2.7.1.48
   GTP + Uridine => GDP + H+ + UMP  (cytosol)
   Genes: WQ3_RS08485

15. uridine kinase (ITP:Uridine), EC 2.7.1.48
   ITP(3-) + Uridine => H+ + IDP(3-) + UMP  (cytosol)
   Genes: WQ3_RS08485

16. uridine kinase (UTP:Uridine), EC 2.7.1.48
   Uridine + UTP => H+ + UDP + UMP  (cytosol)
   Genes: WQ3_RS08485

17. uridine kinase (dCTP:Uridine), EC 2.7.1.48
   dCTP + Uridine => dCDP + H+ + UMP  (cytosol)
   Genes: WQ3_RS08485

18. uridine kinase (dUTP:Uridine), EC 2.7.1.48
   dUTP + Uridine => dUDP + H+ + UMP  (cytosol)
   Genes: WQ3_RS08485

19. uridine kinase (dATP:Uridine), EC 2.7.1.48
   dATP + Uridine => dADP + H+ + UMP  (cytosol)
   Genes: WQ3_RS08485

20. uridine kinase (dGTP:Uridine), EC 2.7.1.48
   dGTP + Uridine => dGDP + H+ + UMP  (cytosol)
   Genes: WQ3_RS08485

21. uridine kinase (dTTP:Uridine), EC 2.7.1.48
   dTTP + Uridine => dTDP + H+ + UMP  (cytosol)
   Genes: WQ3_RS08485

22. yUMP synthetase, EC 4.2.1.70
   alpha-D-Ribose 5-phosphate + uracil <=> H2O + Pseudouridine 5-phosphate  (cytosol)
   Genes: (WQ3_RS10800 and (WQ3_RS18410 or WQ3_RS05125)) or (WQ3_RS12860 and WQ3_RS11995 and unknown gene and WQ3_RS07755 and unknown genes

Genes: 1169313.3.1659_5.peg, 1169313.3.1656_1.peg, 1169313.3.1657_4.peg, 1169313.3.1108_19.peg, 1169313.3.346_9.peg, 1169313.3.1658_6.peg, 1169313.3.1653_14.peg, 1169313.3.1652_13.peg, WQ3_RS08485, WQ3_RS10800, WQ3_RS18410, WQ3_RS05125, WQ3_RS12860, WQ3_RS11995, WQ3_RS07755